AGORA2 Escherichia coli O104 H4 str GOS1: Drug metabolism
Organism: Escherichia coli O104 H4 str GOS1
185 reactions and 4 genes.

- 1-hydroxy S-ibuprofen-glucuronide + H2O => 1-hydroxy S-ibuprofen + D-glucuronate + H+ in the cytosol. 1-hydroxy S-ibuprofen beta-glucuronidase, encoded by 1038927.4.1942_56.peg.
- 1-OH-midazolam-glucuronide + H2O => 1-OH-midazolam + D-glucuronate in the cytosol. 1-OH-midazolam-glucuronide beta-glucuronidase, encoded by 1038927.4.1942_56.peg.
- 2-hydroxy-atorvastatin-acyl-glucuronide + H2O => 2-hydroxy-atorvastatin-acid / ortho-hydroxy-atorvastatin acid + D-glucuronate + H+ in the cytosol. 2-hydroxy-atorvastatin-acyl-glucuronide beta-glucuronidase, encoded by 1038927.4.1942_56.peg.
- 2-hydroxy-atorvastatin-lactone-glucuronide + H2O => 2-hydroxy-atorvastatin-lactone / ortho-hydroxy-atorvastatin lactone + D-glucuronate in the cytosol. 2-hydroxy-atorvastatin-lactone-glucuronide beta-glucuronidase, encoded by 1038927.4.1942_56.peg.
- 2-hydroxy S-ibuprofen-glucuronide + H2O => 2-hydroxy-S-ibuprofen + D-glucuronate + H+ in the cytosol. 2-hydroxy-S-ibuprofen beta-glucuronidase, encoded by 1038927.4.1942_56.peg.
- 2-Hydroxy Carbamazepine Glucuronide + H2O => 2-Hydroxycarbamazepine + D-glucuronate in the cytosol. 2-Hydroxy Carbamazepine Glucuronide beta-glucuronidase, encoded by 1038927.4.1942_56.peg.
- 2-Hydroxymetronidazole Glucuronide + H2O => 2-Hydroxymetronidazole + D-glucuronate in the cytosol. 2-Hydroxymetronidazole Glucuronide beta-glucuronidase, encoded by 1038927.4.1942_56.peg.
- 3-hydroxy S-ibuprofen-glucuronide + H2O => 3-hydroxy S-ibuprofen + D-glucuronate + H+ in the cytosol. 3-hydroxy S-ibuprofen beta-glucuronidase, encoded by 1038927.4.1942_56.peg.
- 3-Hydroxy Carbamazepine Glucuronide + H2O => 3-Hydroxycarbamazepine + D-glucuronate in the cytosol. 3-Hydroxy Carbamazepine Glucuronide beta-glucuronidase, encoded by 1038927.4.1942_56.peg.
- 3-Hydroxydesloratadine Glucuronide + H2O => 3-Hydroxydesloratadine + D-glucuronate in the cytosol. 3-Hydroxydesloratadine Glucuronide beta-glucuronidase, encoded by 1038927.4.1942_56.peg.
- 3-Hydroxy N-Desethylamiodarone Glucuronide (3-Hydroxy_MDEA_Glc) (M15) + H2O => 3-Hydroxy N-Desethylamiodarone (3-Hydroxy_MDEA) (M8) + D-glucuronate in the cytosol. 3-Hydroxy N-Desethylamiodarone Glucuronide (3-Hydroxy_MDEA_Glc) (M15) beta-glucuronidase, encoded by 1038927.4.1942_56.peg.
- 3-Hydroxymorphinan O-Glucuronide + H2O => 3-Hydroxymorphinan + D-glucuronate in the cytosol. 3-Hydroxymorphinan O-Glucuronide beta-glucuronidase, encoded by 1038927.4.1942_56.peg.
- 4-Dehydroxytempol 1-O-Glucuronide + H2O => 4-Dehydroxytempol + D-glucuronate + H+ in the cytosol. 4-Dehydroxytempol 1-O-Glucuronide beta-glucuronidase, encoded by 1038927.4.1942_56.peg.
- 4-OH-midazolam-glucuronide + H2O => 4-OH-midazolam + D-glucuronate in the cytosol. 4-OH-midazolam-glucuronide beta-glucuronidase, encoded by 1038927.4.1942_56.peg.
- 4-Hydroxydiclofenac Glucuronide + H2O => 4-Hydroxydiclofenac + D-glucuronate + H+ in the cytosol. 4-Hydroxydiclofenac Glucuronide beta-glucuronidase, encoded by 1038927.4.1942_56.peg.
- 4-Hydroxybenzyl Ketoprofen Glucuronide + H2O => 4-Hydroxybenzyl Ketoprofen + D-glucuronate + H+ in the cytosol. 4-Hydroxybenzyl Ketoprofen Glucuronide beta-glucuronidase, encoded by 1038927.4.1942_56.peg.
- 4-Hydroxy Levamisole Glucuronide + H2O => 4-Hydroxy Levamisole (M1) + D-glucuronate in the cytosol. 4-Hydroxy Levamisole Glucuronide beta-glucuronidase, encoded by 1038927.4.1942_56.peg.
- 4-Hydroxymethamphetamine Glucuronide + H2O => 4-Hydroxymethamphetamine + D-glucuronate + H+ in the cytosol. 4-Hydroxymethamphetamine Glucuronide beta-glucuronidase, encoded by 1038927.4.1942_56.peg.
- 4-Hydroxypropranolol Glucuronide + H2O => 4-Hydroxypropanolol + D-glucuronate in the cytosol. 4-Hydroxypropranolol Glucuronide beta-glucuronidase, encoded by 1038927.4.1942_56.peg.
- 4-Hydroxy Triazolam Glucuronide + H2O => 4-Hydroxytriazolam + D-glucuronate in the cytosol. 4-Hydroxy Triazolam Glucuronide beta-glucuronidase, encoded by 1038927.4.1942_56.peg.
- 4-Hydroxyvoriconazole Glucuronide + H2O => 4-Hydroxyvoriconazole + D-glucuronate + H+ in the cytosol. 4-Hydroxyvoriconazole Glucuronide beta-glucuronidase, encoded by 1038927.4.1942_56.peg.
- 5,6-Dihydro-5-fluorouracil + NADP+ <=> 5-Fluorouracil + H+ + NADPH in the cytosol. Dihydrouracil Dehydrogenase (NADP) (5,6-dihydro-fluorouracil), encoded by 1038927.4.1520_36.peg.
- 5-hydroxy-fluvastatin-glucuronide + H2O => 5-hydroxy-fluvastatin + D-glucuronate in the cytosol. 5-hydroxy-fluvastatin-glucuronide beta-glucuronidase, encoded by 1038927.4.1942_56.peg.
- 5-Hydroxy-Sulfapyridine-O-Glucuronide + H2O => 5-Hydroxy-Sulfapyridine + D-glucuronate + H+ in the cytosol. 5-Hydroxy-Sulfapyridine-O-Glucuronide beta-glucuronidase, encoded by 1038927.4.1942_56.peg.
- 6-beta-OH-gliclazide-glucuronide + H2O => 6-beta-OH-gliclazide + D-glucuronate in the cytosol. 6-beta-OH-gliclazide-glucuronide beta-glucuronidase, encoded by 1038927.4.1942_56.peg.
- 6-hydroxy-fluvastatin-glucuronide + H2O => 6-hydroxy-fluvastatin + D-glucuronate in the cytosol. 6-hydroxy-fluvastatin-glucuronide beta-glucuronidase, encoded by 1038927.4.1942_56.peg.
- 7-beta-OH-gliclazide-glucuronide + H2O => 7-beta-OH-gliclazide + D-glucuronate in the cytosol. 7-beta-OH-gliclazide beta-glucuronidase, encoded by 1038927.4.1942_56.peg.
- 7-hydroxy-Efavirenz Glucuronide + H2O => 7-hydroxy-Efavirenz + D-glucuronate + H+ in the cytosol. 7-hydroxy-Efavirenz Glucuronide beta-glucuronidase, encoded by 1038927.4.1942_56.peg.
- 8,14-Dihydroxyefavirenz Glucuronide + H2O => 8,14-Dihydroxyefavirenz + D-glucuronate + H+ in the cytosol. 8 14-Dihydroxyefavirenz Glucuronide beta-glucuronidase, encoded by 1038927.4.1942_56.peg.
- 8-hydroxy-Efavirenz Glucuronide + H2O => 8-hydroxy-Efavirenz + D-glucuronate + H+ in the cytosol. 8-hydroxy-Efavirenz Glucuronide beta-glucuronidase, encoded by 1038927.4.1942_56.peg.
- 5-Aminosalicylic Acid (Mesalamine) + Acetyl-CoA => N-Acetyl-5-Aminosalicylic Acid + CoA in the cytosol. 5-aminosalicylic acid acetylation, encoded by 1038927.4.1157_48.peg.
- Acetaminophen glucuronide + H2O => acetaminophen/ paracetamol + D-glucuronate in the cytosol. Acetaminophen glucuronide beta-glucuronidase, encoded by 1038927.4.1942_56.peg.
- Acetaminophen Glucuronide + H2O => acetaminophen/ paracetamol + D-glucuronate in the cytosol. Acetaminophen Glucuronide beta-glucuronidase, encoded by 1038927.4.1942_56.peg.
- Acetyl 4-Aminobenzoylglycine Glucuronide + H2O => Acetyl 4-Aminobenzoylglycine + D-glucuronate in the cytosol. Acetyl 4-Aminobenzoylglycine Glucuronide beta-glucuronidase, encoded by 1038927.4.1942_56.peg.
- O2 [periplasm] + R788 (Fostamatinib) [periplasm] => CO2 [periplasm] + H+ [cytosol] + phosphate [cytosol] + R406 [periplasm]. Glycerone Phosphate Phosphohydrolase (Fostamatinib), periplasmatic, no gene assigned.
- 4-Hydroxyalprazolam Glucuronide + H2O => 4-Hydroxyalprazolam + D-glucuronate in the cytosol. 4-Hydroxyalprazolam Glucuronide beta-glucuronidase, encoded by 1038927.4.1942_56.peg.
- Alpha-Hydroxyalprazolam Glucuronide + H2O => Alpha-Hydroxyalprazolam + D-glucuronate in the cytosol. Alpha-Hydroxyalprazolam Glucuronide beta-glucuronidase, encoded by 1038927.4.1942_56.peg.
- Desmethylalfentanil Glucuronide (AM14 Glucuronide) + H2O => Desmethylalfentanil (AM14) + D-glucuronate + H+ in the cytosol. Desmethylalfentanil Glucuronide (AM14 Glucuronide) beta-glucuronidase, encoded by 1038927.4.1942_56.peg.
- AM1c-glucuronide (cyclosporine) + H2O => AM1c (cyclosporine) + D-glucuronate in the cytosol. AM1c-glucuronide (cyclosporine) beta-glucuronidase, encoded by 1038927.4.1942_56.peg.
- N-(4-Hydroxyphenyl)Propanamide Glucuronide (AM5 Glucuronide) + H2O => N-(4-Hydroxyphenyl)Propanamide (AM5) + D-glucuronate + H+ in the cytosol. N-(4-Hydroxyphenyl)Propanamide Glucuronide (AM5 Glucuronide) beta-glucuronidase, encoded by 1038927.4.1942_56.peg.
- Desmethylnoralfentanil Glucuronide (AM6 Glucuronide) + H2O => Desmethylnoralfentanil (AM6) + D-glucuronate + H+ in the cytosol. Desmethylnoralfentanil Glucuronide (AM6 Glucuronide) beta-glucuronidase, encoded by 1038927.4.1942_56.peg.
- Carboxylamiodarone Glucuronide (M19) + H2O => Carboxylamiodarone (M12) + D-glucuronate + H+ in the cytosol. Carboxylamiodarone Glucuronide (M19) beta-glucuronidase, encoded by 1038927.4.1942_56.peg.
- Amiodarone Glucuronide (M16) + H2O => Amiodarone + D-glucuronate + H+ in the cytosol. Amiodarone Glucuronide (M16) beta-glucuronidase, encoded by 1038927.4.1942_56.peg.
- Amantadine M6 Glucuronide + H2O => Oxidation Product Of M3 M6 + D-glucuronate in the cytosol. Amantadine M6 Glucuronide beta-glucuronidase, encoded by 1038927.4.1942_56.peg.
- 4-Aminobenzoylglycine Glucuronide + H2O => 4-Aminobenzoylglycine + D-glucuronate in the cytosol. 4-Aminobenzoylglycine Glucuronide beta-glucuronidase, encoded by 1038927.4.1942_56.peg.
- atorvastatin-acyl-glucuronide / G2 => atorvastatin-lactone + D-glucuronate in the cytosol. atorvastatin-acyl-glucuronide / G2 beta-glucuronidase, encoded by 1038927.4.1942_56.peg.
- atorvastatin-ether-glucuronide -G1 + 2 H2O => atorvastatin-acid + 2 D-glucuronate in the cytosol. atorvastatin-ether-glucuronide -G1 beta-glucuronidase, encoded by 1038927.4.1942_56.peg.
- atorvastatin-lactone-ether-glucuronide / G3 + H2O => atorvastatin-lactone + D-glucuronate in the cytosol. atorvastatin-lactone-ether-glucuronide / G3 beta-glucuronidase, encoded by 1038927.4.1942_56.peg.
- Bis-(P-Hydroxy-Phenyl)-Pyridyl-2-Methane Glucuronide + H2O => (Bis-(P-Hydroxyphenyl)-Pyridyl-2-Methane + D-glucuronate + H+ in the cytosol. Bis-(P-Hydroxy-Phenyl)-Pyridyl-2-Methane Glucuronide beta-glucuronidase, encoded by 1038927.4.1942_56.peg.
- BILR M10 + H2O => BILR 355 + D-glucuronate + H+ in the cytosol. BILR M10 beta-glucuronidase, encoded by 1038927.4.1942_56.peg.
- BILR M12 + H2O => BILR M7 + D-glucuronate + H+ in the cytosol. BILR M12 beta-glucuronidase, encoded by 1038927.4.1942_56.peg.
- BILR M15 + H2O => BILR M14 + D-glucuronate + H+ in the cytosol. BILR M15 beta-glucuronidase, encoded by 1038927.4.1942_56.peg.
- BILR M16 + H2O => BILR 355 + D-glucuronate + H+ in the cytosol. BILR M16 beta-glucuronidase, encoded by 1038927.4.1942_56.peg.
- Bosentan Glucuronide + H2O => Bosentan + D-glucuronate + H+ in the cytosol. Bosentan Glucuronide beta-glucuronidase, encoded by 1038927.4.1942_56.peg.
- Benzoic Acid Glucuronide + H2O => benzoate + D-glucuronate + H+ in the cytosol. Benzoic Acid Glucuronide beta-glucuronidase, encoded by 1038927.4.1942_56.peg.
- Chloramphenicol [periplasm] + H+ [cytosol] + NADPH [cytosol] <=> H2O [cytosol] + NADP+ [cytosol] + Nitrosochloramphenicol [periplasm]. Chloramphenicol Microbiota nitroreduction, periplasmatic, no gene assigned.
- S-carboxy ibuprofen glucuronide + H2O => S-carboxy ibuprofen + D-glucuronate + H+ in the cytosol. S-carboxy ibuprofen beta-glucuronidase, encoded by 1038927.4.1942_56.peg.
- Carbamazepine Glucuronide + H2O => Carbamazepine + D-glucuronate in the cytosol. Carbamazepine Glucuronide beta-glucuronidase, encoded by 1038927.4.1942_56.peg.
- 4 H+ [cytosol] + 0.5 O2 [cytosol] + Ubiquinol-8 [cytosol] => H2O [cytosol] + 4 H+ [periplasm] + Ubiquinone-8 [cytosol]. Cytochrome Cbb3 oxidase (Ubiquinol), periplasmatic, no gene assigned.
- CD6168 Glucuronide + H2O => CD6168 + D-glucuronate + 2 H+ in the cytosol. CD6168 Glucuronide beta-glucuronidase, encoded by 1038927.4.1942_56.peg.
- Chloramphenicol 3-Glucuronide + H2O => Chloramphenicol + D-glucuronate in the cytosol. Chloramphenicol 3-Glucuronide beta-glucuronidase, encoded by 1038927.4.1942_56.peg.
- Carboxycelecoxib Glucuronide + H2O => Carboxycelecoxib + D-glucuronate + H+ in the cytosol. Carboxycelecoxib Glucuronide beta-glucuronidase, encoded by 1038927.4.1942_56.peg.
- Celecoxib Glucuronide + H2O => Celecoxib + D-glucuronate in the cytosol. Celecoxib Glucuronide beta-glucuronidase, encoded by 1038927.4.1942_56.peg.
- Clopidogrel Acyl-Beta-D-Glucuronide + H2O => Clopidogrel Carboxylic Acid + D-glucuronate in the cytosol. Clopidogrel Acyl-Beta-D-Glucuronide beta-glucuronidase, encoded by 1038927.4.1942_56.peg.
- cerivastatin-M1-glucuronide + H2O => cerivastatin-M1 + D-glucuronate in the cytosol. cerivastatin-M1-glucuronide beta-glucuronidase, encoded by 1038927.4.1942_56.peg.
- cerivastatin-M23-glucuronide + H2O => cerivastatin-M23 + D-glucuronate in the cytosol. cerivastatin-M23-glucuronide beta-glucuronidase, encoded by 1038927.4.1942_56.peg.
- Clonazepam [periplasm] + 3 H+ [cytosol] + 3 NADPH [cytosol] <=> 7-Aminoclonazepam [periplasm] + 2 H2O [cytosol] + 3 NADP+ [cytosol]. Clonazepam Microbiota nitroreduction, periplasmatic, no gene assigned.
- Deaminated Amiodarone Glucuronide (M14) + H2O => Deaminated Amiodarone (M5) + D-glucuronate in the cytosol. Deaminated Amiodarone Glucuronide (M14) beta-glucuronidase, encoded by 1038927.4.1942_56.peg.
- Diclofenac Acyl Glucuronide + H2O => Diclofenac + D-glucuronate + H+ in the cytosol. Diclofenac Acyl Glucuronide beta-glucuronidase, encoded by 1038927.4.1942_56.peg.
- Di-N-Desethylamiodarone Glucuronide Conjugate (DDEA_Glc) + H2O => Di-N-Desethylamiodarone (DDEA) + D-glucuronate in the cytosol. Di-N-Desethylamiodarone Glucuronide Conjugate (DDEA_Glc) beta-glucuronidase, encoded by 1038927.4.1942_56.peg.
- Desmethylastemozole Glucuronide + H2O => Desmethylastemizole + D-glucuronate in the cytosol. Desmethylastemozole Glucuronide beta-glucuronidase, encoded by 1038927.4.1942_56.peg.
- Digoxin 16-Glucuronide + H2O => Digoxin + D-glucuronate + H+ in the cytosol. Digoxin 16-Glucuronide beta-glucuronidase, encoded by 1038927.4.1942_56.peg.
- Deleobuvir Glucuronide + H2O => Deleobuvir + D-glucuronate + 2 H+ in the cytosol. Deleobuvir Glucuronide beta-glucuronidase, encoded by 1038927.4.1942_56.peg.
- Donepezil Metabolite M11 + H2O => 6-O-Desmethyldonepezil + D-glucuronate in the cytosol. Donepezil Metabolite M11 beta-glucuronidase, encoded by 1038927.4.1942_56.peg.
- Donepezil Metabolite M12 + H2O => 5-O-Desmethyl Donepezil + D-glucuronate in the cytosol. Donepezil Metabolite M12 beta-glucuronidase, encoded by 1038927.4.1942_56.peg.
- Donepezil Metabolite M13 + H2O => Donepezil Metabolite M9 + D-glucuronate in the cytosol. Donepezil Metabolite M13 beta-glucuronidase, encoded by 1038927.4.1942_56.peg.
- Donepezil Metabolite M14 + H2O => Donepezil Metabolite M9 + D-glucuronate in the cytosol. Donepezil Metabolite M14 beta-glucuronidase, encoded by 1038927.4.1942_56.peg.
- Etravarine Dihydroxylated Glucuronide + H2O => Etravarine Dihydroxylated (M4, M5, M6) + D-glucuronate + H+ in the cytosol. Etravarine Dihydroxylated Glucuronide beta-glucuronidase, encoded by 1038927.4.1942_56.peg.
- Dihydroxyvoriconazole Glucuronide + H2O => Dihydroxyvoriconazole + D-glucuronate + H+ in the cytosol. Dihydroxyvoriconazole Glucuronide beta-glucuronidase, encoded by 1038927.4.1942_56.peg.
- Dextrorphan O-Glucuronide + H2O => Dextrorphan + D-glucuronate + H+ in the cytosol. Dextrorphan O-Glucuronide beta-glucuronidase, encoded by 1038927.4.1942_56.peg.
- Efavirenz Glucuronide + H2O => Efavirenz + D-glucuronate + H+ in the cytosol. Efavirenz Glucuronide beta-glucuronidase, encoded by 1038927.4.1942_56.peg.
- Eltrombopag Glucuronide (M2) + H2O => Eltrombopag + D-glucuronate + H+ in the cytosol. Eltrombopag Glucuronide (M2) beta-glucuronidase, encoded by 1038927.4.1942_56.peg.
- Eltrombopag M4 (Glucuronide Conjugate) + H2O => D-glucuronate + H+ + Sb_Y (Intermediate Of M4) in the cytosol. Eltrombopag M4 (Glucuronide Conjugate) beta-glucuronidase, encoded by 1038927.4.1942_56.peg.
- 17beta-estradiol 3-glucosiduronic acid + H2O => Estradiol c + D-glucuronate + H+ in the cytosol. Estradiol-17-glucuronide beta-glucuronidase, encoded by 1038927.4.1942_56.peg.
- 16-Glucuronide-estriol + H2O => Estriol c + D-glucuronate + H+ in the cytosol. Estriol-16-glucuronide beta-glucuronidase, encoded by 1038927.4.1942_56.peg.
- estrone 3-glucosiduronic acid + H2O => Estrone cytosol + D-glucuronate + H+ in the cytosol. Estrone-3-glucuronide beta-glucuronidase, encoded by 1038927.4.1942_56.peg.
- Ezetimibe Glucuronide + H2O => Ezetimibe + D-glucuronate in the cytosol. Ezetimibe Glucuronide beta-glucuronidase, encoded by 1038927.4.1942_56.peg.
- 5-Fluorocytosine + H2O + H+ => 5-Fluorouracil + Ammonium in the cytosol. Cytosine Deaminase (5-Fluorocytosine), encoded by 1038927.4.3707.peg.
- 5-Fluorocytosine + H2O + H+ => 5-Fluorouracil + Ammonium in the periplasm. Cytosine Deaminase (5-Fluorocytosine), periplasmatic, no gene assigned.
- fluvstatin-glucuronide + H2O => fluvastatin + D-glucuronate in the cytosol. fluvstatin-glucuronide beta-glucuronidase, encoded by 1038927.4.1942_56.peg.
- des-isopropyl-dihydro-fluvastatin-tetranor-glucuronide + H2O => des-isopropyl-dihydro-fluvastatin-tetranor + D-glucuronate in the cytosol. des-isopropyl-dihydro-fluvastatin-tetranor-glucuronide beta-glucuronidase, encoded by 1038927.4.1942_56.peg.
- Galantamine Glucuronide + H2O => D-glucuronate + Galantamine in the cytosol. Galantamine Glucuronide beta-glucuronidase, encoded by 1038927.4.1942_56.peg.
- Gemfibrozil 1-O-Beta-Glucuronide + H2O => D-glucuronate + Gemfibrozil + H+ in the cytosol. Gemfibrozil 1-O-Beta-Glucuronide beta-glucuronidase, encoded by 1038927.4.1942_56.peg.
- M3 Glucuronide + H2O => D-glucuronate + Gemfibrozil M3 (Benzoic Acid Metabolite) + H+ in the cytosol. M3 Glucuronide beta-glucuronidase, encoded by 1038927.4.1942_56.peg.
- M2 Glucuronide + H2O => D-glucuronate + Gemfibrozil M2 (Benzyl Alcohol Metabolite) + H+ in the cytosol. M2 Glucuronide beta-glucuronidase, encoded by 1038927.4.1942_56.peg.
- M1 Glucuronide + H2O => D-glucuronate + Gemfibrozil M1 (4-Ring Hydroxylated Metabolite) + H+ in the cytosol. M1 Glucuronide beta-glucuronidase, encoded by 1038927.4.1942_56.peg.
- glucuronide-thiomethyl-acetaminophen conjugate + H2O => D-glucuronate + thiomethyl-conjugate-acetaminophen in the cytosol. glucuronide-thiomethyl-acetaminophen conjugate beta-glucuronidase, encoded by 1038927.4.1942_56.peg.
- ATP [cytosol] + H2O [cytosol] + potassium [periplasm] => ADP [cytosol] + H+ [periplasm] + potassium [cytosol] + phosphate [cytosol]. H+/K+ Gastric/Non-Gastric P-ATPase And ABC ATPase, periplasmatic (EC 3.6.3.10, 3.6.3.12), no gene assigned.
- H2O + Hesperetin 3,7-Diglucuronide => D-glucuronate + Hesperetin 7-O-Glucuronide (Aglycone Of Hesperidin) in the cytosol. Hesperetin 3 7-Diglucuronide beta-glucuronidase, encoded by 1038927.4.1942_56.peg.
- H2O + Hesperetin 7-O-Glucuronide (Aglycone Of Hesperidin) => D-glucuronate + Hesperetin in the cytosol. Hesperetin 7-O-Glucuronide (Aglycone Of Hesperidin) beta-glucuronidase, encoded by 1038927.4.1942_56.peg.
- H2O + Hesperetin 3,7-Diglucuronide => D-glucuronate + Hesperetin 3-O-Glucuronide (Aglycone Of Hesperidin) in the cytosol. Hesperetin 3 7-Diglucuronide beta-glucuronidase, encoded by 1038927.4.1942_56.peg.
- H2O + Hesperetin 3-O-Glucuronide (Aglycone Of Hesperidin) => D-glucuronate + Hesperetin in the cytosol. Hesperetin 3-O-Glucuronide (Aglycone Of Hesperidin) beta-glucuronidase, encoded by 1038927.4.1942_56.peg.
- H2O + Hesperetin 3-O-Glucuronide 7-Sulfate => D-glucuronate + H+ + Hesperetin 7-O-Sulfate in the cytosol. Hesperetin 3-O-Glucuronide 7-Sulfate beta-glucuronidase, encoded by 1038927.4.1942_56.peg.
- H2O + Hesperetin 7-O-Glucuronide 3-Sulfate => D-glucuronate + H+ + Hesperetin 3-O-Sulfate in the cytosol. Hesperetin 7-O-Glucuronide 3-Sulfate beta-glucuronidase, encoded by 1038927.4.1942_56.peg.
- H2O + ibuprofen acyl glucuronide => D-glucuronate + H+ + ibuprofen-S in the cytosol. ibuprofen acyl glucuronide beta-glucuronidase, encoded by 1038927.4.1942_56.peg.
- H2O + Indomethacin Glucuronide => D-glucuronate + H+ + Indomethacin in the cytosol. Indomethacin Glucuronide beta-glucuronidase, encoded by 1038927.4.1942_56.peg.
- H2O + Indanyl Glucuronide M1 => D-glucuronate + H+ + Indinavir in the cytosol. Indanyl Glucuronide M1 beta-glucuronidase, encoded by 1038927.4.1942_56.peg.
- Acetyl-CoA + Isoniazid <=> N-Acetylisoniazid + CoA in the cytosol. 5-aminosalicylic acid acetylation, encoded by 1038927.4.1157_48.peg.
- H2O + Isosorbide 5-Mononitrate 2-Beta-D-Glucuronide => D-glucuronate + Isosorbide 5-Mononitrate in the cytosol. Isosorbide 5-Mononitrate 2-Beta-D-Glucuronide beta-glucuronidase, encoded by 1038927.4.1942_56.peg.
- H2O + Ketoprofen Glucuronide => D-glucuronate + H+ + Ketoprofen (2-(3-Benzoylphenyl)Propionic Acid) in the cytosol. Ketoprofen Glucuronide beta-glucuronidase, encoded by 1038927.4.1942_56.peg.
- H2O + Losartan-N1-glucuronide => D-glucuronate + H+ + Losartan in the cytosol. Losartan-N1-glucuronide beta-glucuronidase, encoded by 1038927.4.1942_56.peg.
- H2O + Losartan-M4 (glucuronide derivative) => D-glucuronate + H+ + Losartan-E3174/ losartan-M6 in the cytosol. Losartan-M4 (glucuronide derivative) beta-glucuronidase, encoded by 1038927.4.1942_56.peg.
- H2O + Losartan-N2-glucuronide / Losartan-M7 => D-glucuronate + H+ + Losartan in the cytosol. Losartan-N2-glucuronide / Losartan-M7 beta-glucuronidase, encoded by 1038927.4.1942_56.peg.
- H2O + Midazolam-Glucuronide => D-glucuronate + H+ + Midazolam in the cytosol. Midazolam-glucuronide beta-glucuronidase, encoded by 1038927.4.1942_56.peg.
- H2O + Midazolam Glucuronide => D-glucuronate + Midazolam in the cytosol. Midazolam Glucuronide beta-glucuronidase, encoded by 1038927.4.1942_56.peg.
- H2O + Misonidazole Glucuronide => D-glucuronate + Misonidazole in the cytosol. Misonidazole Glucuronide beta-glucuronidase, encoded by 1038927.4.1942_56.peg.
- H2O + Morphine 3-Glucuronide => D-glucuronate + H+ + Morphine in the cytosol. Morphine 3-Glucuronide beta-glucuronidase, encoded by 1038927.4.1942_56.peg.
- H2O + Morphine 6-Glucuronide => D-glucuronate + H+ + Morphine in the cytosol. Morphine 6-Glucuronide beta-glucuronidase, encoded by 1038927.4.1942_56.peg.
- H2O + Metronidazole Beta-D-Glucuronide => D-glucuronate + Metronidazole in the cytosol. Metronidazole Beta-D-Glucuronide beta-glucuronidase, encoded by 1038927.4.1942_56.peg.
- H2O + Nisoldipine (M5) Glucuronide => D-glucuronate + H+ + Nisoldipine (M5) in the cytosol. Nisoldipine (M5) Glucuronide beta-glucuronidase, encoded by 1038927.4.1942_56.peg.
- H2O + H+ + Norverapamil Glucuronide => D-glucuronate + Norverapamil in the cytosol. Norverapamil Glucuronide beta-glucuronidase, encoded by 1038927.4.1942_56.peg.
- Norverapamil [cytosol] => Norverapamil [periplasm]. beta-glucuronidase reaction product export Norverapamil, periplasmatic, no gene assigned.
- 3 H+ [periplasm] + 3 NADPH [cytosol] + Nitrazepam, Benzalin, Neozepam [periplasm] <=> 7-Amino Nitrozepam [periplasm] + 2 H2O [periplasm] + 3 NADP+ [cytosol]. Nitrazepam Microbiota nitroreduction, periplasmatic, no gene assigned.
- N-Hydroxylated Phenacetin Glucuronide + H2O => N-Hydroxylated Phenacetin + D-glucuronate in the cytosol. N-Hydroxylated Phenacetin Glucuronide beta-glucuronidase, encoded by 1038927.4.1942_56.peg.
- H2O + O-Desmethylepigalantamine Glucuronide => D-glucuronate + O-Desmethylepigalantamine in the cytosol. O-Desmethylepigalantamine Glucuronide beta-glucuronidase, encoded by 1038927.4.1942_56.peg.
- H2O + O-Desmethylgalantamine Glucuronide => D-glucuronate + O-Desmethylgalantamine in the cytosol. O-Desmethylgalantamine Glucuronide beta-glucuronidase, encoded by 1038927.4.1942_56.peg.
- H2O + Etravarine Monohydroxylated Glucuronide (M7) => D-glucuronate + H+ + Etravarine Monohydroxylated (M1, M2, M3) in the cytosol. Etravarine Monohydroxylated Glucuronide (M7) beta-glucuronidase, encoded by 1038927.4.1942_56.peg.
- H2O + Phenobarbital O-Glucuronide => D-glucuronate + P-Hydroxyphenobarbital in the cytosol. Phenobarbital O-Glucuronide beta-glucuronidase, encoded by 1038927.4.1942_56.peg.
- H2O + 3-(3-Hydroxyphenyl)Propionate Glucuronide => D-glucuronate + p-hydroxyphenylpropionic acid in the cytosol. 3-(3-Hydroxyphenyl)Propionate Glucuronide beta-glucuronidase, encoded by 1038927.4.1942_56.peg.
- H2O + Phenacetin Glucuronide => N-Hydroxylated Phenacetin + D-glucuronate in the cytosol. Phenacetin Glucuronide beta-glucuronidase, encoded by 1038927.4.1942_56.peg.
- H2O + Probenecid Acyl Beta-D-Glucuronide => D-glucuronate + H+ + Probenecid in the cytosol. Probenecid Acyl Beta-D-Glucuronide beta-glucuronidase, encoded by 1038927.4.1942_56.peg.
- H2O + Prontosil Glucuronide => D-glucuronate + Prontosil in the cytosol. Prontosil Glucuronide beta-glucuronidase, encoded by 1038927.4.1942_56.peg.
- H2O + Propranolol Glucuronide => D-glucuronate + Propranolol in the cytosol. Propranolol Glucuronide beta-glucuronidase, encoded by 1038927.4.1942_56.peg.
- H2O + Paroxetine Mii Glucuronide => D-glucuronate + H+ + Paroxetine Mii in the cytosol. Paroxetine Mii Glucuronide beta-glucuronidase, encoded by 1038927.4.1942_56.peg.
- H2O + Paroxetine Mi Glucuronide => D-glucuronate + H+ + Paroxetine Mi in the cytosol. Paroxetine Mi Glucuronide beta-glucuronidase, encoded by 1038927.4.1942_56.peg.
- 2 H2O + pitavastatin-glucuronide => 2 D-glucuronate + 2 H+ + pitavastatin in the cytosol. pitavastatin-glucuronide beta-glucuronidase, encoded by 1038927.4.1942_56.peg.
- H2O + pravastatin glucuronide => D-glucuronate + pravastatin in the cytosol. pravastatin glucuronide beta-glucuronidase, encoded by 1038927.4.1942_56.peg.
- H2O + Lactam N-Glucuronide Of R406 => D-glucuronate + H+ + R406 in the cytosol. Lactam N-Glucuronide Of R406 beta-glucuronidase, encoded by 1038927.4.1942_56.peg.
- H2O + Glucuronide R529 => D-glucuronate + H+ + R529 in the cytosol. Glucuronide R529 beta-glucuronidase, encoded by 1038927.4.1942_56.peg.
- H2O + regorafenib-N-ß-glucuronide => D-glucuronate + H+ + Regorafenib in the cytosol. Regorafenib-glucuronide beta-glucuronidase, encoded by 1038927.4.1942_56.peg.
- H2O + Repaglinide Acyl-Beta-D-Glucuronide => D-glucuronate + H+ + Repaglinide in the cytosol. Repaglinide Acyl-Beta-D-Glucuronide beta-glucuronidase, encoded by 1038927.4.1942_56.peg.
- H2O + SKF 104557 Carbamyl Glucuronide => CO2 + D-glucuronate + H+ + SKF 104557 (N-Despropyl Ropinirole) in the cytosol. SKF 104557 Carbamyl Glucuronide beta-glucuronidase, encoded by 1038927.4.1942_56.peg.
- H2O + SKF 96990 Glucuronide => D-glucuronate + SKF 96990 in the cytosol. SKF 96990 Glucuronide beta-glucuronidase, encoded by 1038927.4.1942_56.peg.
- H2O + SKF 89124 Glucuronide => D-glucuronate + Hydroxy Ropinirole in the cytosol. SKF 89124 Glucuronide beta-glucuronidase, encoded by 1038927.4.1942_56.peg.
- 2 H2O + rosuvastatin-glucuronide => 2 D-glucuronate + 2 H+ + rosuvastatin in the cytosol. rosuvastatin-glucuronide beta-glucuronidase, encoded by 1038927.4.1942_56.peg.
- R-6-Hydroxywarfarin Glucuronate + H2O => R-6-Hydroxywarfarin + D-glucuronate + 2 H+ in the cytosol. R-6-Hydroxywarfarin Glucuronate beta-glucuronidase, encoded by 1038927.4.1942_56.peg.
- R-7-Hydroxy Warfarin Glucuronate + H2O => R-7-Hydroxywarfarin + D-glucuronate + 2 H+ in the cytosol. R-7-Hydroxy Warfarin Glucuronate beta-glucuronidase, encoded by 1038927.4.1942_56.peg.
- R-8-Hydroxywarfarin Glucuronate + H2O => R-8-Hydroxywarfarin + D-glucuronate + 2 H+ in the cytosol. R-8-Hydroxywarfarin Glucuronate beta-glucuronidase, encoded by 1038927.4.1942_56.peg.
- H2O + SCH 488128 => Ezetimibe + D-glucuronate in the cytosol. SCH 488128 beta-glucuronidase, encoded by 1038927.4.1942_56.peg.
- H2O + SCH 57871 Glucuronide => D-glucuronate + SCH 57871 in the cytosol. SCH 57871 Glucuronide beta-glucuronidase, encoded by 1038927.4.1942_56.peg.
- 2-Demethylmenaquinol 8 [cytosol] + selenate [periplasm] => 2-Demethylmenaquinone 8 [cytosol] + H2O [periplasm] + selenite [periplasm]. Selenate reductase (2-demethylmenaquinone), periplasmatic, no gene assigned.
- Menaquinol 8 [cytosol] + selenate [periplasm] => H2O [periplasm] + Menaquinone 8 [cytosol] + selenite [periplasm]. Selenate reductase (Menaquinol), periplasmatic, no gene assigned.
- H2O + Nw 1689 Acyl Glucuronide => D-glucuronate + H+ + Nw 1689 (N-Dealkylated Safinamide) in the cytosol. Nw 1689 Acyl Glucuronide beta-glucuronidase, encoded by 1038927.4.1942_56.peg.
- H2O + Sulfathiazole Glucuronide => D-glucuronate + Sulfathiazole in the cytosol. Sulfathiazole Glucuronide beta-glucuronidase, encoded by 1038927.4.1942_56.peg.
- H2O + simvastatin-acyl-glucuronide => D-glucuronate + H+ + simvastatin dihydroxy acid form in the cytosol. simvastatin-acyl-glucuronide beta-glucuronidase, encoded by 1038927.4.1942_56.peg.
- H2O + 2-Sulfamoylacetylphenol Glucuronide => D-glucuronate + H+ + 2-Sulfamoylacetylphenol in the cytosol. 2-Sulfamoylacetylphenol Glucuronide beta-glucuronidase, encoded by 1038927.4.1942_56.peg.
- H2O + SN38 glucuronide => D-glucuronate + H+ + SN-38 in the cytosol. SN38 glucuronide beta-glucuronidase, encoded by 1038927.4.1942_56.peg.
- H2O + Sulfinpyrazone Glucuronide => D-glucuronate + Sulfinpyrazone in the cytosol. Sulfinpyrazone Glucuronide beta-glucuronidase, encoded by 1038927.4.1942_56.peg.
- H2O + Sulfinpyrazone Sulfone Glucuronide => D-glucuronate + Sulfinpyrazone Sulfone in the cytosol. Sulfinpyrazone Sulfone Glucuronide beta-glucuronidase, encoded by 1038927.4.1942_56.peg.
- H2O + Sitagliptin M3 (Ether Glucuronide Conjugate Of A Hydroxylated Derivative) => D-glucuronate + Sitagliptin in the cytosol. Sitagliptin M3 (Ether Glucuronide Conjugate Of A Hydroxylated Derivative) beta-glucuronidase, encoded by 1038927.4.1942_56.peg.
- H2O + H+ + Sitagliptin M4 (N-Carbomyl Glucuronide Conjugate) => CO2 + D-glucuronate + Sitagliptin in the cytosol. Sitagliptin M4 (N-Carbomyl Glucuronide Conjugate) beta-glucuronidase, encoded by 1038927.4.1942_56.peg.
- S-4-Hydroxywarfarin Glucuronate + H2O => S-4-Hydroxywarfarin + D-glucuronate + 2 H+ in the cytosol. S-4-Hydroxywarfarin Glucuronate beta-glucuronidase, encoded by 1038927.4.1942_56.peg.
- S-6-Hydroxywarfarin Glucuronate + H2O => S-6-Hydroxywarfarin + D-glucuronate + 2 H+ in the cytosol. S-6-Hydroxywarfarin Glucuronate beta-glucuronidase, encoded by 1038927.4.1942_56.peg.
- H2O + N-(2-Methyl-3-Chlorophenyl)-Anthranilic Acid => D-glucuronate + H+ + Tolfenamic Acid in the cytosol. N-(2-Methyl-3-Chlorophenyl)-Anthranilic Acid beta-glucuronidase, encoded by 1038927.4.1942_56.peg.
- H2O + Troglitazone Glucuronide => D-glucuronate + Troglitazone in the cytosol. Troglitazone Glucuronide beta-glucuronidase, encoded by 1038927.4.1942_56.peg.
- 2 H+ [periplasm] + NADH [cytosol] + NADP+ [cytosol] => 2 H+ [cytosol] + NAD+ [cytosol] + NADPH [cytosol]. NAD(P) transhydrogenase, periplasmatic (EC 1.6.1.1), no gene assigned.
- H2O + N-(2-Hydroxymethyl-3-Chlorophenyl)-Anthranilic Acid => D-glucuronate + H+ + Tolfenamic Acid 2 in the cytosol. N-(2-Hydroxymethyl-3-Chlorophenyl)-Anthranilic Acid beta-glucuronidase, encoded by 1038927.4.1942_56.peg.
- H2O + N-(2-Hydroxymethyl-3-Chloro-4-Hydroxyphenyl)-Anthranilic Acid => D-glucuronate + H+ + Tolfenamic Acid 2A in the cytosol. N-(2-Hydroxymethyl-3-Chloro-4-Hydroxyphenyl)-Anthranilic Acid beta-glucuronidase, encoded by 1038927.4.1942_56.peg.
- H2O + N-(2-Formyl-3-Chlorophenyl) Anthranilic Acid => D-glucuronate + H+ + Tolfenamic Acid 3 in the cytosol. N-(2-Formyl-3-Chlorophenyl) Anthranilic Acid beta-glucuronidase, encoded by 1038927.4.1942_56.peg.
- H2O + Tolfenamic Acid M4A => D-glucuronate + H+ + Tolfenamic Acid 1A in the cytosol. Tolfenamic Acid M4A beta-glucuronidase, encoded by 1038927.4.1942_56.peg.
- H2O + N-(2-Methyl-3- Chloro-4-Hydroxyphenyl)-Anthranilic Acid => D-glucuronate + H+ + Tolfenamic Acid 1A in the cytosol. N-(2-Methyl-3- Chloro-4-Hydroxyphenyl)-Anthranilic Acid beta-glucuronidase, encoded by 1038927.4.1942_56.peg.
- H2O + Tolfenamic Acid M5A => D-glucuronate + Tolfenamic Acid 1B in the cytosol. Tolfenamic Acid M5A beta-glucuronidase, encoded by 1038927.4.1942_56.peg.
- H2O + Tolfenamic Acid M5B => D-glucuronate + N-(2-Methyl-3-Chloro-5-Hydroxyphenyl)-Anthranilic Acid in the cytosol. Tolfenamic Acid M5B beta-glucuronidase, encoded by 1038927.4.1942_56.peg.
- H2O + N-(2-Methyl-3-Chloro-5-Hydroxyphenyl)-Anthranilic Acid => D-glucuronate + H+ + Tolfenamic Acid 1B in the cytosol. N-(2-Methyl-3-Chloro-5-Hydroxyphenyl)-Anthranilic Acid beta-glucuronidase, encoded by 1038927.4.1942_56.peg.
- H2O + N-(2-Carboxy-3-Chlorophenyl)-Anthranilic Acid => D-glucuronate + H+ + Tolfenamic Acid 4 in the cytosol. N-(2-Carboxy-3-Chlorophenyl)-Anthranilic Acid beta-glucuronidase, encoded by 1038927.4.1942_56.peg.
- H2O + N-(2-Methyl-3-Chloro-4-Metoxyphenyl)-Anthranilic Acid => D-glucuronate + H+ + Tolfenamic Acid 1X in the cytosol. N-(2-Methyl-3-Chloro-4-Metoxyphenyl)-Anthranilic Acid beta-glucuronidase, encoded by 1038927.4.1942_56.peg.
- H2O + Telmisartan Glucuronide => D-glucuronate + H+ + Telmisartan in the cytosol. Telmisartan Glucuronide beta-glucuronidase, encoded by 1038927.4.1942_56.peg.
- H2O + Tolcapone N-Acetyl Amino Glucuronide => D-glucuronate + Tolcapone N-Acetyl Amino Metabolite in the cytosol. Tolcapone N-Acetyl Amino Glucuronide beta-glucuronidase, encoded by 1038927.4.1942_56.peg.
- H2O + Tolcapone Amine Glucuronide => D-glucuronate + Tolcapone Amine Derivative in the cytosol. Tolcapone Amine Glucuronide beta-glucuronidase, encoded by 1038927.4.1942_56.peg.
- H2O + Tolcapone 3-Beta-D-Glucuronide => D-glucuronate + Tolcapone in the cytosol. Tolcapone 3-Beta-D-Glucuronide beta-glucuronidase, encoded by 1038927.4.1942_56.peg.
- H2O + Tempol 1-O-Glucuronide And 4-O-Glucoside => D-glucuronate + H+ + Tempol 4-O-Glucoside in the cytosol. Tempol 1-O-Glucuronide And 4-O-Glucoside beta-glucuronidase, encoded by 1038927.4.1942_56.peg.
- H2O + Tempol 4-O-Glucuronide => D-glucuronate + H+ + Tempol Hydroxylamine in the cytosol. Tempol 4-O-Glucuronide beta-glucuronidase, encoded by 1038927.4.1942_56.peg.
- H2O + thiomethyl-sulphoxide-acetaminophen-glucuronide => D-glucuronate + thiomethyl-sulphoxide-conjugate-acetaminophen in the cytosol. thiomethyl-sulphoxide-acetaminophen-glucuronide beta-glucuronidase, encoded by 1038927.4.1942_56.peg.
- 2 S-Adenosyl-L-homocysteine + Eltrombopag M3 (Glucuronide Conjugate) + 4 H+ + 2 NADH => 2 S-Adenosyl-L-methionine + D-glucuronate + 2 NAD+ + Sb-611855 (Intermediate Of M3) in the cytosol. Eltrombopag M3 (Glucuronide Conjugate) beta-glucuronidase, encoded by 1038927.4.1942_56.peg.
- S-Adenosyl-L-methionine + glucuronide-conjugate of 3-methoxy-acetaminophen + H2O => 3-methoxy-acetaminophen + S-Adenosyl-L-homocysteine + D-glucuronate + H+ in the cytosol. glucuronide-conjugate of 3-methoxy-acetaminophen beta-glucuronidase, encoded by 1038927.4.1942_56.peg.